A KEGG organism pathway
Organism: Lysinibacillus sp. YS11 (Prokaryotes > Bacteria > Bacilli > Lysinibacillus)
Derived from the reference map by orthology, which does not show that the pathway is active here.

Reaction sequence 1:
1. Acetyl-CoA + Oxaloacetate <=> Citrate. Citrate + CoA <=> Acetyl-CoA + H2O + Oxaloacetate (R00351, EC 2.3.3.1). Catalysed by citrate synthase: LBYS11_16975.
2. Citrate => Isocitrate. Citrate <=> cis-Aconitate + H2O (R01325, EC 4.2.1.3). Catalysed by aconitate hydratase: acnA (LBYS11_12015). Then: Isocitrate <=> cis-Aconitate + H2O (R01900, EC 4.2.1.3). Catalysed by aconitate hydratase: acnA. Alternatively: Citrate <=> Isocitrate (R01324, EC 4.2.1.3). Catalysed by aconitate hydratase: acnA.
3. Isocitrate => 2-Oxoglutarate. Isocitrate + NADP+ <=> Oxalosuccinate + NADPH + H+ (R01899, EC 1.1.1.42). Catalysed by isocitrate dehydrogenase: LBYS11_16970. Then: Oxalosuccinate <=> 2-Oxoglutarate + CO2 (R00268, EC 1.1.1.42). Catalysed by isocitrate dehydrogenase: LBYS11_16970. Alternatively: Isocitrate + NADP+ <=> 2-Oxoglutarate + CO2 + NADPH + H+ (R00267, EC 1.1.1.42). Catalysed by isocitrate dehydrogenase: LBYS11_16970.
4. 2-Oxoglutarate + Enzyme N6-(lipoyl)lysine => [Dihydrolipoyllysine-residue succinyltransferase] S-succinyldihydrolipoyllysine. 2-Oxoglutarate + Thiamin diphosphate <=> 3-Carboxy-1-hydroxypropyl-ThPP + CO2 (R00621, EC 1.2.4.2). Catalysed by 2-oxoglutarate dehydrogenase E1 component: LBYS11_10820. Then: 3-Carboxy-1-hydroxypropyl-ThPP + Enzyme N6-(lipoyl)lysine <=> [Dihydrolipoyllysine-residue succinyltransferase] S-succinyldihydrolipoyllysine + Thiamin diphosphate (R03316, EC 1.2.4.2). Catalysed by 2-oxoglutarate dehydrogenase E1 component: LBYS11_10820. Alternatively: 2-Oxoglutarate + Enzyme N6-(lipoyl)lysine <=> [Dihydrolipoyllysine-residue succinyltransferase] S-succinyldihydrolipoyllysine + CO2 (R01700, EC 1.2.4.2). Catalysed by 2-oxoglutarate dehydrogenase E1 component: LBYS11_10820.
5. [Dihydrolipoyllysine-residue succinyltransferase] S-succinyldihydrolipoyllysine => Succinyl-CoA + Enzyme N6-(dihydrolipoyl)lysine. Succinyl-CoA + Enzyme N6-(dihydrolipoyl)lysine <=> CoA + [Dihydrolipoyllysine-residue succinyltransferase] S-succinyldihydrolipoyllysine (R02570, EC 2.3.1.61). Catalysed by 2-oxoglutarate dehydrogenase E2 component (dihydrolipoamide succinyltransferase): LBYS11_10825.
6. Enzyme N6-(dihydrolipoyl)lysine => Enzyme N6-(lipoyl)lysine. Enzyme N6-(dihydrolipoyl)lysine + NAD+ <=> Enzyme N6-(lipoyl)lysine + NADH + H+ (R07618, EC 1.8.1.4). Catalysed by dihydrolipoyl dehydrogenase: lpdA (LBYS11_03710), lpdA (LBYS11_04115), lpdA (LBYS11_14130).
  Alternative to steps 4-5: 2-Oxoglutarate <=> Succinyl-CoA. 2 Reduced ferredoxin + Succinyl-CoA + CO2 + 2 H+ <=> 2 Oxidized ferredoxin + 2-Oxoglutarate + CoA (R01197, EC 1.2.7.11, 1.2.7.3). Catalysed by 2-oxoglutarate/2-oxoacid ferredoxin oxidoreductase subunit alpha: LBYS11_05450; 2-oxoglutarate/2-oxoacid ferredoxin oxidoreductase subunit beta: LBYS11_05455.
7. Succinyl-CoA <=> Succinate. ATP + Succinate + CoA <=> ADP + Orthophosphate + Succinyl-CoA (R00405, EC 6.2.1.5). Catalysed by succinyl-CoA synthetase alpha subunit: LBYS11_04920; succinyl-CoA synthetase beta subunit: LBYS11_04915. Alternatively: Succinyl-CoA + Acetate <=> Acetyl-CoA + Succinate (R10343, EC 2.8.3.18). Catalysed by succinyl-CoA:acetate CoA-transferase: LBYS11_01975, LBYS11_20735.
8. Succinate <=> Fumarate. Quinone + Succinate <=> Hydroquinone + Fumarate (R02164, EC 1.3.5.1). Catalysed by succinate dehydrogenase flavoprotein subunit: LBYS11_16600; succinate dehydrogenase iron-sulfur subunit: LBYS11_16595; succinate dehydrogenase cytochrome b subunit: LBYS11_16605.
9. Fumarate <=> (S)-Malate. (S)-Malate <=> Fumarate + H2O (R01082, EC 4.2.1.2). Catalysed by fumarate hydratase, class I: LBYS11_19690; fumarate hydratase, class II: fumC (LBYS11_08880).
10. (S)-Malate => Oxaloacetate. (S)-Malate + NAD+ <=> Oxaloacetate + NADH + H+ (R00342, EC 1.1.1.37). Catalysed by malate dehydrogenase: mdh (LBYS11_07530), mdh (LBYS11_08835), mdh (LBYS11_16965). Alternatively: (S)-Malate + Quinone <=> Oxaloacetate + Hydroquinone (R00361, EC 1.1.5.4). Catalysed by malate dehydrogenase (quinone): LBYS11_22685.

Reaction sequence 2:
1. Glycerone phosphate <=> D-Glyceraldehyde 3-phosphate. D-Glyceraldehyde 3-phosphate <=> Glycerone phosphate (R01015, EC 5.3.1.1). Catalysed by triosephosphate isomerase (TIM): LBYS11_18795.
2. D-Glyceraldehyde 3-phosphate <=> 3-Phospho-D-glyceroyl phosphate. D-Glyceraldehyde 3-phosphate + Orthophosphate + NAD+ <=> 3-Phospho-D-glyceroyl phosphate + NADH + H+ (R01061, EC 1.2.1.12, 1.2.1.59). Catalysed by glyceraldehyde 3-phosphate dehydrogenase (phosphorylating): gap (LBYS11_18805); glyceraldehyde-3-phosphate dehydrogenase (NAD(P)+) (phosphorylating): LBYS11_16900. Alternatively: D-Glyceraldehyde 3-phosphate + Orthophosphate + NADP+ <=> 3-Phospho-D-glyceroyl phosphate + NADPH + H+ (R01063, EC 1.2.1.59). Catalysed by glyceraldehyde-3-phosphate dehydrogenase (NAD(P)+) (phosphorylating): LBYS11_16900.
3. 3-Phospho-D-glyceroyl phosphate <=> 3-Phospho-D-glycerate. ATP + 3-Phospho-D-glycerate <=> ADP + 3-Phospho-D-glyceroyl phosphate (R01512, EC 2.7.2.3). Catalysed by phosphoglycerate kinase: pgk (LBYS11_18800).
4. 3-Phospho-D-glycerate <=> 2-Phospho-D-glycerate. 2-Phospho-D-glycerate <=> 3-Phospho-D-glycerate (R01518, EC 5.4.2.11, 5.4.2.12). Catalysed by 2,3-bisphosphoglycerate-dependent phosphoglycerate mutase: LBYS11_10255, LBYS11_21450; 2,3-bisphosphoglycerate-independent phosphoglycerate mutase: LBYS11_18790.
5. 2-Phospho-D-glycerate <=> Phosphoenolpyruvate. 2-Phospho-D-glycerate <=> Phosphoenolpyruvate + H2O (R00658, EC 4.2.1.11). Catalysed by enolase 1/2/3: eno (LBYS11_18785).
6. Phosphoenolpyruvate => Pyruvate. ATP + Pyruvate <=> ADP + Phosphoenolpyruvate (R00200, EC 2.7.1.40). Catalysed by pyruvate kinase: pyk (LBYS11_16990).

Reaction sequence 3:
1. D-Fructose 6-phosphate + D-Glyceraldehyde 3-phosphate <=> D-Erythrose 4-phosphate + D-Xylulose 5-phosphate (R01067, EC 2.2.1.1). Catalysed by transketolase: tkt (LBYS11_05825).
2. D-Erythrose 4-phosphate + D-Fructose 6-phosphate <=> Sedoheptulose 7-phosphate + D-Glyceraldehyde 3-phosphate. Sedoheptulose 7-phosphate + D-Glyceraldehyde 3-phosphate <=> D-Erythrose 4-phosphate + D-Fructose 6-phosphate (R08575, EC 2.2.1.2). Catalysed by transaldolase: fsa (LBYS11_02735).
3. Sedoheptulose 7-phosphate + D-Glyceraldehyde 3-phosphate <=> D-Ribose 5-phosphate + D-Xylulose 5-phosphate (R01641, EC 2.2.1.1). Catalysed by transketolase: tkt.
4. D-Xylulose 5-phosphate <=> D-Ribulose 5-phosphate. D-Ribulose 5-phosphate <=> D-Xylulose 5-phosphate (R01529, EC 5.1.3.1). Catalysed by ribulose-phosphate 3-epimerase: LBYS11_04735.
5. D-Ribulose 5-phosphate <=> D-Ribose 5-phosphate. D-Ribose 5-phosphate <=> D-Ribulose 5-phosphate (R01056, EC 5.3.1.6). Catalysed by ribose 5-phosphate isomerase B: rpiB (LBYS11_02830).

Reaction sequence 4:
1. Acetyl-CoA + Oxaloacetate <=> Citrate. Reaction R00351 (LBYS11_16975), as in step 1 of reaction sequence 1.
2. Citrate => cis-Aconitate. Reaction R01325 (acnA), as in step 2 of reaction sequence 1.
3. cis-Aconitate => Isocitrate. Reaction R01900 (acnA), as in step 2 of reaction sequence 1.
4. Isocitrate => Glyoxylate. Isocitrate <=> Succinate + Glyoxylate (R00479, EC 4.1.3.1). Catalysed by isocitrate/methylisocitrate lyase: LBYS11_00745.
5. Acetyl-CoA + Glyoxylate <=> (S)-Malate. (S)-Malate + CoA <=> Acetyl-CoA + H2O + Glyoxylate (R00472, EC 2.3.3.9). Catalysed by malate synthase: LBYS11_00750.
6. (S)-Malate <=> Oxaloacetate. Reaction R00342 (mdh), as in step 10 of reaction sequence 1.

Reaction sequence 5:
1. Glycine + Lipoylprotein <=> [Protein]-S8-aminomethyldihydrolipoyllysine + CO2 (R03425, EC 1.4.4.2). Catalysed by glycine cleavage system P protein (glycine dehydrogenase) subunit 1: LBYS11_13220, LBYS11_14445; glycine cleavage system P protein (glycine dehydrogenase) subunit 2: LBYS11_13215, LBYS11_14440.
2. [Protein]-S8-aminomethyldihydrolipoyllysine + Tetrahydrofolate <=> Dihydrolipoylprotein + 5,10-Methylenetetrahydrofolate + Ammonia (R04125, EC 2.1.2.10). Catalysed by glycine cleavage system T protein (aminomethyltransferase): gcvT (LBYS11_14450).
3. Dihydrolipoylprotein => Lipoylprotein. Dihydrolipoylprotein + NAD+ <=> Lipoylprotein + NADH + H+ (R03815, EC 1.8.1.4). Catalysed by dihydrolipoyl dehydrogenase: lpdA.
4. From the substrate of step 2: Glycine + Tetrahydrofolate => Ammonia + 5,10-Methylenetetrahydrofolate. Glycine + Tetrahydrofolate + NAD+ <=> 5,10-Methylenetetrahydrofolate + Ammonia + CO2 + NADH + H+ (R01221, EC 1.4.1.27). Catalysed by glycine cleavage system P protein (glycine dehydrogenase) subunit 1: LBYS11_13220, LBYS11_14445; glycine cleavage system P protein (glycine dehydrogenase) subunit 2: LBYS11_13215, LBYS11_14440; dihydrolipoyl dehydrogenase: lpdA; glycine cleavage system T protein (aminomethyltransferase): gcvT; glycine cleavage system H protein: gcvH (LBYS11_18370).

Reaction sequence 6:
1. 3-Phospho-D-glycerate => 3-Phosphonooxypyruvate. 3-Phospho-D-glycerate + NAD+ <=> 3-Phosphonooxypyruvate + NADH + H+ (R01513, EC 1.1.1.95). Catalysed by D-3-phosphoglycerate dehydrogenase / 2-oxoglutarate reductase: LBYS11_19180.
2. 3-Phosphonooxypyruvate => O-Phospho-L-serine. O-Phospho-L-serine + 2-Oxoglutarate <=> 3-Phosphonooxypyruvate + L-Glutamate (R04173, EC 2.6.1.52). Catalysed by phosphoserine aminotransferase: LBYS11_14725.
3. O-Phospho-L-serine => L-Serine. O-Phospho-L-serine + H2O <=> L-Serine + Orthophosphate (R00582, EC 3.1.3.3). Catalysed by phosphoserine phosphatase: LBYS11_19195.

Reaction sequence 7:
1. L-Serine => O-Acetyl-L-serine. L-Serine + Acetyl-CoA <=> O-Acetyl-L-serine + CoA (R00586, EC 2.3.1.30). Catalysed by serine O-acetyltransferase: LBYS11_22345.
2. O-Acetyl-L-serine + Hydrogen sulfide => L-Cysteine. O-Acetyl-L-serine + Hydrogen sulfide <=> L-Cysteine + Acetate (R00897, EC 2.5.1.47). Catalysed by cysteine synthase: cysK (LBYS11_00605).

Reaction sequence 8 (genes listed for only part of it):
1. CO2 + D-Ribulose 1,5-bisphosphate => 3-Phospho-D-glycerate. Reaction R00024. No gene is listed for this step.
2. 3-Phospho-D-glycerate <=> 3-Phospho-D-glyceroyl phosphate. Reaction R01512 (pgk), as in step 3 of reaction sequence 2.
3. 3-Phospho-D-glyceroyl phosphate <=> D-Glyceraldehyde 3-phosphate. Reaction R01061 (gap, LBYS11_16900), as in step 2 of reaction sequence 2. Alternatively: Reaction R01063 (LBYS11_16900), as in step 2 of reaction sequence 2.
4. D-Glyceraldehyde 3-phosphate <=> Glycerone phosphate. Reaction R01015 (LBYS11_18795), as in step 1 of reaction sequence 2.
5. D-Glyceraldehyde 3-phosphate + Glycerone phosphate <=> D-Fructose 1,6-bisphosphate. D-Fructose 1,6-bisphosphate <=> Glycerone phosphate + D-Glyceraldehyde 3-phosphate (R01068, EC 4.1.2.13). Catalysed by fructose-bisphosphate aldolase, class II: fba (LBYS11_02730).
6. D-Fructose 1,6-bisphosphate => D-Fructose 6-phosphate. D-Fructose 1,6-bisphosphate + H2O <=> D-Fructose 6-phosphate + Orthophosphate (R00762, EC 3.1.3.11). Catalysed by fructose-1,6-bisphosphatase II: glpX (LBYS11_02745).
7. D-Fructose 6-phosphate + D-Glyceraldehyde 3-phosphate <=> D-Erythrose 4-phosphate + D-Xylulose 5-phosphate. Reaction R01067 (tkt), as in step 1 of reaction sequence 3.
8. D-Erythrose 4-phosphate + Glycerone phosphate => Sedoheptulose 1,7-bisphosphate. Sedoheptulose 1,7-bisphosphate <=> Glycerone phosphate + D-Erythrose 4-phosphate (R01829, EC 4.1.2.13). Catalysed by fructose-bisphosphate aldolase, class II: fba.
9. From the product of step 7: D-Erythrose 4-phosphate + D-Fructose 6-phosphate <=> Sedoheptulose 7-phosphate + D-Glyceraldehyde 3-phosphate. Reaction R08575 (fsa), as in step 2 of reaction sequence 3.
10. From the product of step 8: Sedoheptulose 1,7-bisphosphate => Sedoheptulose 7-phosphate. Reaction R01845. No gene is listed for this step.
11. Sedoheptulose 7-phosphate + D-Glyceraldehyde 3-phosphate <=> D-Ribose 5-phosphate + D-Xylulose 5-phosphate. Reaction R01641 (tkt), as in step 3 of reaction sequence 3.
12. D-Ribose 5-phosphate <=> D-Ribulose 5-phosphate. Reaction R01056 (rpiB), as in step 5 of reaction sequence 3.
13. From the product of step 11: D-Xylulose 5-phosphate <=> D-Ribulose 5-phosphate. Reaction R01529 (LBYS11_04735), as in step 4 of reaction sequence 3.
14. D-Ribulose 5-phosphate => D-Ribulose 1,5-bisphosphate. Reaction R01523. No gene is listed for this step.

Reaction sequence 9 (genes listed for only part of it):
1. Acetyl-CoA <=> Pyruvate. 2 Reduced ferredoxin + Acetyl-CoA + CO2 + 2 H+ <=> 2 Oxidized ferredoxin + Pyruvate + CoA (R01196, EC 1.2.7.11). Catalysed by 2-oxoglutarate/2-oxoacid ferredoxin oxidoreductase subunit alpha: LBYS11_05450; 2-oxoglutarate/2-oxoacid ferredoxin oxidoreductase subunit beta: LBYS11_05455.
2. Pyruvate => Phosphoenolpyruvate. Reaction R00199 or R00206. No gene is listed for this step.
3. Phosphoenolpyruvate => Oxaloacetate. Reaction R00345. No gene is listed for this step.
  Alternative to steps 2-3: Pyruvate => Oxaloacetate. ATP + Pyruvate + HCO3- <=> ADP + Orthophosphate + Oxaloacetate (R00344, EC 6.4.1.1). Catalysed by pyruvate carboxylase: pyc (LBYS11_04240).
4. Oxaloacetate <=> (S)-Malate. Reaction R00342 (mdh), as in step 10 of reaction sequence 1.
5. (S)-Malate <=> Fumarate. Reaction R01082 (LBYS11_19690, fumC), as in step 9 of reaction sequence 1.
6. Fumarate <=> Succinate. Reaction R02164 (LBYS11_16600, LBYS11_16595, LBYS11_16605), as in step 8 of reaction sequence 1.
7. Succinate <=> Succinyl-CoA. Reaction R00405 (LBYS11_04920, LBYS11_04915), as in step 7 of reaction sequence 1.
8. Succinyl-CoA <=> 2-Oxoglutarate. Reaction R01197 (LBYS11_05450, LBYS11_05455), as in the alternative to steps 4-5 of reaction sequence 1.
9. 2-Oxoglutarate <=> Isocitrate. Reaction R00267 (LBYS11_16970), as in step 3 of reaction sequence 1.
10. Isocitrate => cis-Aconitate. Reaction R01900 (acnA), as in step 2 of reaction sequence 1.
11. cis-Aconitate => Citrate. Reaction R01325 (acnA), as in step 2 of reaction sequence 1.
12. Citrate => (3S)-Citryl-CoA. Reaction R01322. No gene is listed for this step.
13. (3S)-Citryl-CoA => Oxaloacetate + Acetyl-CoA. Reaction R00354. No gene is listed for this step.

Reaction sequence 10 (genes listed for only part of it):
1. beta-D-Glucose 6-phosphate => D-Glucono-1,5-lactone 6-phosphate. Reaction R02736 or R10907. No gene is listed for this step.
2. D-Glucono-1,5-lactone 6-phosphate => 6-Phospho-D-gluconate. Reaction R02035. No gene is listed for this step.
3. 6-Phospho-D-gluconate => D-Ribulose 5-phosphate. 6-Phospho-D-gluconate + NADP+ <=> D-Ribulose 5-phosphate + CO2 + NADPH + H+ (R01528, EC 1.1.1.44). Catalysed by 6-phosphogluconate dehydrogenase: LBYS11_22740. Alternatively: 6-Phospho-D-gluconate + NAD+ <=> D-Ribulose 5-phosphate + CO2 + NADH + H+ (R10221, EC 1.1.1.343). Catalysed by 6-phosphogluconate dehydrogenase: LBYS11_22740.
4. D-Ribulose 5-phosphate <=> D-Xylulose 5-phosphate. Reaction R01529 (LBYS11_04735), as in step 4 of reaction sequence 3.
5. From the product of step 3: D-Ribulose 5-phosphate <=> D-Ribose 5-phosphate. Reaction R01056 (rpiB), as in step 5 of reaction sequence 3.
6. D-Ribose 5-phosphate + D-Xylulose 5-phosphate <=> Sedoheptulose 7-phosphate + D-Glyceraldehyde 3-phosphate. Reaction R01641 (tkt), as in step 3 of reaction sequence 3.
7. Sedoheptulose 7-phosphate + D-Glyceraldehyde 3-phosphate <=> D-Erythrose 4-phosphate + D-Fructose 6-phosphate. Reaction R08575 (fsa), as in step 2 of reaction sequence 3.
8. D-Erythrose 4-phosphate + D-Xylulose 5-phosphate <=> D-Fructose 6-phosphate + D-Glyceraldehyde 3-phosphate. Reaction R01067 (tkt), as in step 1 of reaction sequence 3.
9. D-Fructose 6-phosphate <=> alpha-D-Glucose 6-phosphate. Reaction R13199. No gene is listed for this step.
10. alpha-D-Glucose 6-phosphate => beta-D-Glucose 6-phosphate. Reaction R02739. No gene is listed for this step.

Reaction sequence 11 (genes listed for only part of it):
1. D-Gluconic acid => 2-Dehydro-3-deoxy-D-gluconate. Reaction R01538. No gene is listed for this step.
2. 2-Dehydro-3-deoxy-D-gluconate => 2-Dehydro-3-deoxy-6-phospho-D-gluconate. ATP + 2-Dehydro-3-deoxy-D-gluconate <=> ADP + 2-Dehydro-3-deoxy-6-phospho-D-gluconate (R01541, EC 2.7.1.45). Catalysed by 2-dehydro-3-deoxygluconokinase: LBYS11_21835.
3. 2-Dehydro-3-deoxy-6-phospho-D-gluconate <=> D-Glyceraldehyde 3-phosphate + Pyruvate (R05605, EC 4.1.2.14). Catalysed by 2-dehydro-3-deoxyphosphogluconate aldolase / (4S)-4-hydroxy-2-oxoglutarate aldolase: LBYS11_21830.
4. D-Glyceraldehyde 3-phosphate <=> 3-Phospho-D-glyceroyl phosphate. Reaction R01061 (gap, LBYS11_16900), as in step 2 of reaction sequence 2. Alternatively: Reaction R01063 (LBYS11_16900), as in step 2 of reaction sequence 2.
5. 3-Phospho-D-glyceroyl phosphate <=> 3-Phospho-D-glycerate. Reaction R01512 (pgk), as in step 3 of reaction sequence 2.

Reaction sequence 12:
1. Propanoyl-CoA => (S)-Methylmalonyl-CoA. ATP + Propanoyl-CoA + HCO3- <=> ADP + Orthophosphate + (S)-Methylmalonyl-CoA (R01859, EC 6.4.1.3). Catalysed by propionyl-CoA carboxylase beta subunit: LBYS11_14080.
2. (S)-Methylmalonyl-CoA => (R)-Methylmalonyl-CoA. (R)-Methylmalonyl-CoA <=> (S)-Methylmalonyl-CoA (R02765, EC 5.1.99.1). Catalysed by methylmalonyl-CoA/ethylmalonyl-CoA epimerase: mce (LBYS11_14085).
3. (R)-Methylmalonyl-CoA <=> Succinyl-CoA (R00833, EC 5.4.99.2). Catalysed by methylmalonyl-CoA mutase: LBYS11_14105, LBYS11_14110.

Further reactions:
  Acetyl-CoA => Malonyl-CoA. ATP + Acetyl-CoA + HCO3- <=> ADP + Orthophosphate + Malonyl-CoA (R00742, EC 6.4.1.2). Catalysed by acetyl-CoA carboxylase, biotin carboxylase subunit: LBYS11_02260, accC (LBYS11_14250); acetyl-CoA carboxylase carboxyl transferase subunit alpha: LBYS11_11375, LBYS11_17000; acetyl-CoA carboxylase carboxyl transferase subunit beta: LBYS11_11380; acetyl-CoA carboxylase biotin carboxyl carrier protein: LBYS11_02265, accB (LBYS11_14255).
  Crotonoyl-CoA <=> (S)-3-Hydroxybutanoyl-CoA. (S)-3-Hydroxybutanoyl-CoA <=> Crotonoyl-CoA + H2O (R03026, EC 4.2.1.150). Catalysed by short-chain-enoyl-CoA hydratase: LBYS11_02275.
  (S)-3-Hydroxybutanoyl-CoA <=> Acetoacetyl-CoA. (S)-3-Hydroxybutanoyl-CoA + NAD+ <=> Acetoacetyl-CoA + NADH + H+ (R01975, EC 1.1.1.35). Catalysed by 3-hydroxyacyl-CoA dehydrogenase: LBYS11_18390.
  Acetoacetyl-CoA <=> Acetyl-CoA. 2 Acetyl-CoA <=> CoA + Acetoacetyl-CoA (R00238, EC 2.3.1.9). Catalysed by acetyl-CoA C-acetyltransferase: LBYS11_02680, LBYS11_05880.
  (R)-3-Hydroxybutanoyl-CoA <=> Crotonoyl-CoA. (R)-3-Hydroxybutanoyl-CoA <=> Crotonoyl-CoA + H2O (R03027, EC 4.2.1.55). Catalysed by 3-hydroxybutyryl-CoA dehydratase: LBYS11_16960.
  (2S)-Ethylmalonyl-CoA <=> (2R)-Ethylmalonyl-CoA (R09979, EC 5.1.99.1). Catalysed by methylmalonyl-CoA/ethylmalonyl-CoA epimerase: mce.
  D-Fructose 6-phosphate => D-Fructose 1,6-bisphosphate. ATP + D-Fructose 6-phosphate <=> ADP + D-Fructose 1,6-bisphosphate (R00756, EC 2.7.1.11). Catalysed by 6-phosphofructokinase 1: pfkA (LBYS11_16995).
  Hydrogen peroxide => Oxygen. 2 Hydrogen peroxide <=> Oxygen + 2 H2O (R00009, EC 1.11.1.6). Catalysed by catalase: LBYS11_01240, LBYS11_03705, LBYS11_19340, LBYS11_20390.
  Glycine => L-Serine. 5,10-Methylenetetrahydrofolate + Glycine + H2O <=> Tetrahydrofolate + L-Serine (R00945, EC 2.1.2.1). Catalysed by glycine hydroxymethyltransferase: LBYS11_02840.
  (S)-Malate <=> Pyruvate. (S)-Malate + NAD+ <=> Pyruvate + CO2 + NADH + H+ (R00214, EC 1.1.1.38). Catalysed by malate dehydrogenase (oxaloacetate-decarboxylating): LBYS11_07625.
  Acetyl phosphate <=> Acetyl-CoA. Acetyl-CoA + Orthophosphate <=> CoA + Acetyl phosphate (R00230, EC 2.3.1.8). Catalysed by putative phosphotransacetylase: LBYS11_07510, LBYS11_07515, LBYS11_08795, LBYS11_08820.
  Acetate => Acetyl-CoA. ATP + Acetate + CoA <=> AMP + Diphosphate + Acetyl-CoA (R00235, EC 6.2.1.1). Catalysed by acetyl-CoA synthetase: LBYS11_17075, LBYS11_17195, LBYS11_21970.
  Formate + Tetrahydrofolate => 10-Formyltetrahydrofolate. Tetrahydrofolate + Formate + ATP <=> ADP + Orthophosphate + 10-Formyltetrahydrofolate (R00943, EC 6.3.4.3). Catalysed by formate--tetrahydrofolate ligase: LBYS11_07855.
  10-Formyltetrahydrofolate => 5,10-Methenyltetrahydrofolate. 5,10-Methenyltetrahydrofolate + H2O <=> 10-Formyltetrahydrofolate + H+ (R01655, EC 3.5.4.9). Catalysed by methylenetetrahydrofolate dehydrogenase (NADP+) / methenyltetrahydrofolate cyclohydrolase: LBYS11_14210.
  5,10-Methenyltetrahydrofolate => 5,10-Methylenetetrahydrofolate. 5,10-Methylenetetrahydrofolate + NADP+ <=> 5,10-Methenyltetrahydrofolate + NADPH (R01220, EC 1.5.1.5). Catalysed by methylenetetrahydrofolate dehydrogenase (NADP+) / methenyltetrahydrofolate cyclohydrolase: LBYS11_14210.
  Propanoyl-CoA => Propenoyl-CoA. Electron-transferring flavoprotein + Propanoyl-CoA <=> Reduced electron-transferring flavoprotein + Propenoyl-CoA (R04432, EC 1.3.8.1). Catalysed by butyryl-CoA dehydrogenase: LBYS11_02695.
  3-Oxopropanoate => Acetyl-CoA. 3-Oxopropanoate + CoA + NAD+ <=> Acetyl-CoA + CO2 + NADH + H+ (R00705, EC 1.2.1.18, 1.2.1.27). Catalysed by malonate-semialdehyde dehydrogenase (acetylating) / methylmalonate-semialdehyde dehydrogenase: mmsA (LBYS11_02375), mmsA (LBYS11_03845), mmsA (LBYS11_07095).
  3-Oxopropanoate => Acetyl-CoA. 3-Oxopropanoate + CoA + NADP+ <=> Acetyl-CoA + CO2 + NADPH + H+ (R00706, EC 1.2.1.18). Catalysed by malonate-semialdehyde dehydrogenase (acetylating) / methylmalonate-semialdehyde dehydrogenase: mmsA.
  Oxaloacetate => Phosphoenolpyruvate. ATP + Oxaloacetate <=> ADP + Phosphoenolpyruvate + CO2 (R00341, EC 4.1.1.49). Catalysed by phosphoenolpyruvate carboxykinase (ATP): pckA (LBYS11_17480).
  D-Ribose 5-phosphate <=> 5-Phospho-alpha-D-ribose 1-diphosphate. ATP + D-Ribose 5-phosphate <=> AMP + 5-Phospho-alpha-D-ribose 1-diphosphate (R01049, EC 2.7.6.1). Catalysed by ribose-phosphate pyrophosphokinase: LBYS11_00480.
  (Z)-But-2-ene-1,2,3-tricarboxylate <=> (2S,3R)-3-Hydroxybutane-1,2,3-tricarboxylate. (2S,3R)-3-Hydroxybutane-1,2,3-tricarboxylate <=> (Z)-But-2-ene-1,2,3-tricarboxylate + H2O (R04425, EC 4.2.1.99). Catalysed by aconitate hydratase A / 2-methylisocitrate dehydratase: acnA.
  Pyruvate => Acetyl-CoA. Pyruvate + CoA + NAD+ <=> Acetyl-CoA + CO2 + NADH + H+ (R00209, EC 1.2.1.104). Catalysed by pyruvate dehydrogenase E1 component subunit alpha: pdhA (LBYS11_04100); pyruvate dehydrogenase E1 component subunit beta: LBYS11_04105; dihydrolipoyl dehydrogenase: lpdA; pyruvate dehydrogenase E2 component (dihydrolipoyllysine-residue acetyltransferase): LBYS11_04110.
  Butanoyl-CoA => Crotonoyl-CoA. Butanoyl-CoA + FAD <=> FADH2 + Crotonoyl-CoA (R01175, EC 1.3.8.1). Catalysed by butyryl-CoA dehydrogenase: LBYS11_02695.
  (S)-3-Hydroxybutanoyl-CoA <=> Acetoacetyl-CoA. (S)-3-Hydroxybutanoyl-CoA + NADP+ <=> Acetoacetyl-CoA + NADPH + H+ (R01976, EC 1.1.1.157). Catalysed by 3-hydroxybutyryl-CoA dehydrogenase: LBYS11_02685.
  2-Oxoglutarate => Succinyl-CoA. 2-Oxoglutarate + CoA + NAD+ <=> Succinyl-CoA + CO2 + NADH + H+ (R08549, EC 1.2.1.105). Catalysed by 2-oxoglutarate dehydrogenase E1 component: LBYS11_10820; dihydrolipoyl dehydrogenase: lpdA; 2-oxoglutarate dehydrogenase E2 component (dihydrolipoamide succinyltransferase): LBYS11_10825.
  L-Serine => Ammonia + Pyruvate. L-Serine <=> Pyruvate + Ammonia (R00220, EC 4.3.1.17, 4.3.1.19). Catalysed by L-serine dehydratase: sdaAB (LBYS11_04795), sdaAA (LBYS11_04800); threonine dehydratase: LBYS11_02490.
  Ammonia => Carbamoyl phosphate. ATP + Ammonia + HCO3- <=> ADP + Carbamoyl phosphate + H2O (R00150, EC 2.7.2.2). Catalysed by carbamate kinase: arcC (LBYS11_07330).
  Formate => CO2. Formate + NAD+ <=> H+ + CO2 + NADH (R00519, EC 1.17.1.9). Catalysed by formate dehydrogenase major subunit: LBYS11_13175.
  D-Gluconic acid => 6-Phospho-D-gluconate. ATP + D-Gluconic acid <=> ADP + 6-Phospho-D-gluconate (R01737, EC 2.7.1.12). Catalysed by gluconokinase: gntK (LBYS11_22730).
  Formaldehyde => Formate. S-(Hydroxymethyl)glutathione + NAD+ <=> S-Formylglutathione + NADH + H+ (R06983, EC 1.1.1.284). Catalysed by S-(hydroxymethyl)glutathione dehydrogenase / alcohol dehydrogenase: LBYS11_10065.
  Formamide => Formate + Ammonia. Formamide + H2O <=> Formate + Ammonia (R00524, EC 3.5.1.49). Catalysed by formamidase: LBYS11_01115.

This pathway is Carbon metabolism - Lysinibacillus sp. YS11.
KEGG pathway lys01200
Class: Pathway map

Carbon metabolism is the most basic aspect of life. This map presents an overall view of central carbon metabolism, where the number of carbons is shown for each compound denoted by a circle, excluding a cofactor (CoA, CoM, THF, or THMPT) that is replaced by an asterisk. The map contains carbon utilization pathways of glycolysis (map00010), pentose phosphate pathway (map00030), and citrate cycle (map00020), and six known carbon fixation pathways (map00710 and map00720) as well as some pathways of methane metabolism (map00680). The six carbon fixation pathways are: (1) reductive pentose phosphate cycle (Calvin cycle) in plants and cyanobacteria that perform oxygenic photosynthesis, (2) reductive citrate cycle in photosynthetic green sulfur bacteria and some chemolithoautotrophs, (3) 3-hydroxypropionate bi-cycle in photosynthetic green nonsulfur bacteria, two variants of 4-hydroxybutyrate pathways in Crenarchaeota called (4) hydroxypropionate-hydroxybutyrate cycle and (5) dicarboxylate-hydroxybutyrate cycle, and (6) reductive acetyl-CoA pathway in methanogenic bacteria.

Modules complete in this genome:
  Serine biosynthesis, glycerate-3P => serine (M00020)
  Cysteine biosynthesis, serine => cysteine (M00021)
  Citrate cycle, first carbon oxidation, oxaloacetate => 2-oxoglutarate (M00010)
  Citrate cycle, second carbon oxidation, 2-oxoglutarate => oxaloacetate (M00011)
  Glyoxylate cycle (M00012)
  Glycolysis, core module involving three-carbon compounds (M00002)
  PRPP biosynthesis, ribose-5P => PRPP (M00005)
  Pentose phosphate pathway, non-oxidative phase, fructose-6P => ribose-5P (M00007)
  Citrate cycle (TCA cycle, Krebs cycle) (M00009)
  Glycine cleavage system (M00621)
  Pyruvate oxidation, pyruvate => acetyl-CoA (M00307)
